blankName (QuantitativeBiology/ai-hackathon-humangem): Drug metabolism (part 3 of 4)
Organism: Homo sapiens
572 reactions and 55 genes.

- H+ + NADPH + O2 + atorvastatin-lactone => H2O + NADP+ + 4-hydroxy-atorvastatin-lactone / para-hydroxy-atorvastatin lactone in the endoplasmic reticulum. oxidation of atorvastatin lactone to 4-hydroxy-atorvastatin-lactone in hepatocytes (EC 1.14.13.-, 1.14.14.1), encoded by CYP3A5 or CYP3A4. PMID 14531725, 9804052, 12036392, 15998357, 16388406, 18720283.
- 4-hydroxy-atorvastatin-lactone / para-hydroxy-atorvastatin lactone [endoplasmic reticulum] <=> 4-hydroxy-atorvastatin-lactone / para-hydroxy-atorvastatin lactone [cytosol]. 4HATVLACitr, no gene assigned.
- H2O + 4-hydroxy-atorvastatin-lactone / para-hydroxy-atorvastatin lactone => H+ + 4-hydroxy-atorvastatin-acid / para-hydroxy-atorvastatin acid in the cytosol. conversion of 4-hydroxy-atorvastatin-lactone to its acid form in hepatocytes (EC 3.1.1.2), encoded by PON3. PMID 11038166, 14531725, 11950779.
- ATP [cytosol] + H2O [cytosol] + 4-hydroxy-atorvastatin-acid / para-hydroxy-atorvastatin acid [cytosol] => ADP [cytosol] + H+ [cytosol] + Pi [cytosol] + 4-hydroxy-atorvastatin-acid / para-hydroxy-atorvastatin acid [extracellular]. efflux of 4-hydroxy-atorvastatin-acid into bile, encoded by ABCC2 or ABCB1. PMID 17470524, 16258024.
- 4-hydroxy-atorvastatin-acid / para-hydroxy-atorvastatin acid [cytosol] <=> 4-hydroxy-atorvastatin-acid / para-hydroxy-atorvastatin acid [extracellular]. efflux of 4-hydroxy-atorvastatin-acid into portal blood, no gene assigned. PMID 14531725, 9804052, 12036392, 18720283.
- ATP + 4-hydroxy-atorvastatin-acid / para-hydroxy-atorvastatin acid => AMP + PPi + 4-hydroxy-atorvastatin-lactone / para-hydroxy-atorvastatin lactone in the cytosol. conversion of 4-hydroxy-atorvastatin-lactone to its acid form in hepatocytes, no gene assigned. PMID 11038166, 14531725, 11950779.
- ATP [cytosol] + H2O [cytosol] + 4-hydroxy-atorvastatin-lactone / para-hydroxy-atorvastatin lactone [cytosol] => ADP [cytosol] + H+ [cytosol] + Pi [cytosol] + 4-hydroxy-atorvastatin-lactone / para-hydroxy-atorvastatin lactone [extracellular]. efflux of 4-hydroxy-atorvastatin-lactone into bile, encoded by ABCC2 or ABCB1. PMID 17470524, 16258024.
- 4-hydroxy-atorvastatin-lactone / para-hydroxy-atorvastatin lactone [cytosol] <=> 4-hydroxy-atorvastatin-lactone / para-hydroxy-atorvastatin lactone [extracellular]. efflux of 4-hydroxy-atorvastatin-lactone into portal blood, no gene assigned. PMID 14531725, 9804052, 12036392, 18720283.
- 4-hydroxy-atorvastatin-acid / para-hydroxy-atorvastatin acid [endoplasmic reticulum] <=> 4-hydroxy-atorvastatin-acid / para-hydroxy-atorvastatin acid [cytosol]. 4HATVACIDitr, no gene assigned.
- UDP-glucuronate + atorvastatin-lactone => H+ + UDP + atorvastatin-lactone-ether-glucuronide / G3 in the endoplasmic reticulum. glucuronidation of atorvastatin lactone to atorvastain lactone ether glucuronide (G3) in hepatocytes (EC 2.4.1.17), encoded by UGT2B7 or UGT1A1 or UGT1A8 or UGT1A3 or UGT1A4. PMID 17470524.
- H2O + atorvastatin-lactone-ether-glucuronide / G3 => glucuronate + atorvastatin-lactone in the endoplasmic reticulum. spontaneous conversion of atorvastain lactone ether glucuronide (G3) to atorvastatin-lactone in hepatocytes, no gene assigned. PMID 17470524.
- atorvastatin-acid [cytosol] <=> atorvastatin-acid [endoplasmic reticulum]. ATVACIDitr, no gene assigned.
- H+ + NADPH + O2 + atorvastatin-acid => H2O + NADP+ + 2-hydroxy-atorvastatin-acid / ortho-hydroxy-atorvastatin acid in the endoplasmic reticulum. oxidation of atorvastatin acid to 2-hydroxy-atorvastatin-acid in hepatocytes (EC 1.14.13.-, 1.14.14.1), encoded by CYP3A5 or CYP2C8 or CYP3A4. PMID 14531725, 9804052, 12036392, 15998357, 16388406, 18720283.
- UDP-glucuronate + 2-hydroxy-atorvastatin-acid / ortho-hydroxy-atorvastatin acid => UDP + 2-hydroxy-atorvastatin-acyl-glucuronide in the endoplasmic reticulum. glucuronidation of 2-hydroxy-atorvastatin-acid in hepatocytes (EC 2.4.1.17), encoded by UGT1A3 or UGT1A4. PMID 17470524, 16258024.
- 2-hydroxy-atorvastatin-acyl-glucuronide [endoplasmic reticulum] <=> 2-hydroxy-atorvastatin-acyl-glucuronide [cytosol]. 2HATVACIDGLUCitr, no gene assigned.
- ATP [cytosol] + H2O [cytosol] + 2-hydroxy-atorvastatin-acyl-glucuronide [cytosol] => ADP [cytosol] + H+ [cytosol] + Pi [cytosol] + 2-hydroxy-atorvastatin-acyl-glucuronide [extracellular]. efflux of 2-hydroxy-atorvastatin-acyl-glucuronide into bile, encoded by ABCC2 or ABCB1. PMID 17470524, 16258024.
- 2-hydroxy-atorvastatin-acid / ortho-hydroxy-atorvastatin acid [endoplasmic reticulum] <=> 2-hydroxy-atorvastatin-acid / ortho-hydroxy-atorvastatin acid [cytosol]. 2HATVACIDitr, no gene assigned.
- ATP + 2-hydroxy-atorvastatin-acid / ortho-hydroxy-atorvastatin acid => AMP + PPi + 2-hydroxy-atorvastatin-lactone / ortho-hydroxy-atorvastatin lactone in the cytosol. conversion of 2-hydroxy-atorvastatin-acid to its lactone form in hepatocytes, no gene assigned. PMID 11038166, 14531725, 11950779.
- H2O + 2-hydroxy-atorvastatin-lactone / ortho-hydroxy-atorvastatin lactone => H+ + 2-hydroxy-atorvastatin-acid / ortho-hydroxy-atorvastatin acid in the cytosol. conversion of 2-hydroxy-atorvastatin-lactone to its acid form in hepatocytes (EC 3.1.1.2), encoded by PON3. PMID 11038166, 14531725, 11950779.
- ATP [cytosol] + H2O [cytosol] + 2-hydroxy-atorvastatin-acid / ortho-hydroxy-atorvastatin acid [cytosol] => ADP [cytosol] + H+ [cytosol] + Pi [cytosol] + 2-hydroxy-atorvastatin-acid / ortho-hydroxy-atorvastatin acid [extracellular]. efflux of 2-hydroxy-atorvastatin-acid into bile, encoded by ABCC2 or ABCB1. PMID 17470524, 16258024.
- 2-hydroxy-atorvastatin-acid / ortho-hydroxy-atorvastatin acid [cytosol] <=> 2-hydroxy-atorvastatin-acid / ortho-hydroxy-atorvastatin acid [extracellular]. efflux of 2-hydroxy-atorvastatin-acid into portal blood, no gene assigned. PMID 14531725, 9804052, 12036392, 18720283.
- ATP [cytosol] + H2O [cytosol] + 2-hydroxy-atorvastatin-lactone / ortho-hydroxy-atorvastatin lactone [cytosol] => ADP [cytosol] + H+ [cytosol] + Pi [cytosol] + 2-hydroxy-atorvastatin-lactone / ortho-hydroxy-atorvastatin lactone [extracellular]. efflux of 2-hydroxy-atorvastatin-lactone into bile, encoded by ABCC2 or ABCB1. PMID 17470524, 16258024.
- 2-hydroxy-atorvastatin-lactone / ortho-hydroxy-atorvastatin lactone [cytosol] <=> 2-hydroxy-atorvastatin-lactone / ortho-hydroxy-atorvastatin lactone [extracellular]. efflux of 2-hydroxy-atorvastatin-lactone into portal blood, no gene assigned. PMID 14531725, 9804052, 12036392, 18720283.
- H+ + NADPH + O2 + atorvastatin-acid => H2O + NADP+ + 4-hydroxy-atorvastatin-acid / para-hydroxy-atorvastatin acid in the endoplasmic reticulum. oxidation of atorvastatin acid to 4-hydroxy-atorvastatin-acid in hepatocytes (EC 1.14.13.-, 1.14.14.1), encoded by CYP3A5 or CYP2C8 or CYP3A4. PMID 14531725, 9804052, 12036392, 15998357, 16388406, 18720283.
- UDP-glucuronate + atorvastatin-acid => UDP + atorvastatin-acyl-glucuronide / G2 in the endoplasmic reticulum. glucuronidation of atorvastatin to atorvastatin acyl glucuronide (G2) in hepatocytes (EC 2.4.1.17), encoded by UGT2B7 or UGT1A1 or UGT1A8 or UGT1A3 or UGT1A4. PMID 17470524.
- atorvastatin-acyl-glucuronide / G2 => glucuronate + atorvastatin-lactone in the endoplasmic reticulum. spontaneous conversion of glucuronide (G2) to lactone form of atorvastatin, no gene assigned. PMID 17470524.
- 2 UDP-glucuronate + atorvastatin-acid => 2 H+ + 2 UDP + atorvastatin-ether-glucuronide -G1 in the endoplasmic reticulum. glucuronidation of atorvastatin to atorvastatin ether glucuronide (G1) in hepatocytes (EC 2.4.1.17), encoded by UGT1A9 or UGT1A3 or UGT1A4. PMID 17470524.
- 2 H2O + atorvastatin-ether-glucuronide -G1 => 2 glucuronate + atorvastatin-acid in the endoplasmic reticulum. spontaneous conversion of atorvastatin ether glucuronide (G1) to atorvastatin-acid, no gene assigned. PMID 17470524.
- AKG [cytosol] + Na+ [extracellular] + Torasemide [extracellular] <=> AKG [extracellular] + Na+ [cytosol] + Torasemide [cytosol]. uptake of torasemide into hepatocytes via OAT1, encoded by SLC22A6. PMID 15039295, 16934049, 15592327, 10919840.
- Torasemide [extracellular] <=> Torasemide [cytosol]. uptake of torasemide into enterocytes via diffusion, no gene assigned.
- Torasemide [cytosol] <=> Torasemide [endoplasmic reticulum]. TMDitr, no gene assigned.
- H+ + NADPH + O2 + Torasemide => H2O + NADP+ + Torasemide-M1 in the endoplasmic reticulum. tolyl methylhydroxylation of torasemide in hepatocytes (EC 1.14.13.-), encoded by CYP2C9. PMID 7891318, 9474471, 15592327, 16969365, 19442083.
- O2 + Torasemide-M1 => H+ + H2O + Torasemide-M5 in the endoplasmic reticulum. oxidation of torasemide-M1 to M5 in hepatocytes (EC 1.14.13.-), encoded by CYP2C9. PMID 7891318, 9474471, 15592327, 16969365, 19442083.
- Torasemide-M5 [cytosol] <=> Torasemide-M5 [endoplasmic reticulum]. TMDM5itr, no gene assigned.
- Torasemide-M1 [endoplasmic reticulum] <=> Torasemide-M1 [cytosol]. TMDM1itr, no gene assigned.
- H+ + NADPH + O2 + Torasemide => H2O + NADP+ + Torasemide-M3 in the endoplasmic reticulum. hydroxylation of torasemide to torasemide-M3 in hepatocytes, no gene assigned. PMID 7891318, 9474471, 15592327, 16969365, 19442083.
- Torasemide-M3 [cytosol] <=> Torasemide-M3 [endoplasmic reticulum]. TMDM3itr, no gene assigned.
- ATP [cytosol] + H2O [cytosol] + Losartan [cytosol] => ADP [cytosol] + H+ [cytosol] + Pi [cytosol] + Losartan [extracellular]. efflux of losartan by P-gp from the enterocytes into lumen (EC 3.6.3.44), encoded by ABCB1. PMID 20103563.
- Losartan [extracellular] <=> Losartan [cytosol]. uptake of losartan via diffusion into enterocytes, no gene assigned. PMID 10725273, 18824524.
- Losartan [cytosol] <=> Losartan [endoplasmic reticulum]. LSTNitr, no gene assigned.
- O2 + Losartan => H+ + H2O + Losartan-E3174/ losartan-M6 in the endoplasmic reticulum. oxidation of losartan to active metabolite EXP3174 (M6) in hepatocytes (EC 1.14.13.-), encoded by CYP2C9 or CYP3A4. PMID 16029066, 7736913, 1352222, 8529329, 7736926, 11408373.
- UDP-glucuronate + Losartan-E3174/ losartan-M6 => UDP + Losartan-M4 (glucuronide derivative) in the endoplasmic reticulum. glucuronidation of losartan-M6 to losartan-M4 in hepatocytes, no gene assigned. PMID 16029066, 1352222, 18378273.
- Losartan-M4 (glucuronide derivative) [cytosol] <=> Losartan-M4 (glucuronide derivative) [endoplasmic reticulum]. LSTNM4itr, no gene assigned.
- Losartan-E3174/ losartan-M6 [endoplasmic reticulum] <=> Losartan-E3174/ losartan-M6 [cytosol]. LST4EXPitr, no gene assigned.
- UDP-glucuronate + Losartan => UDP + Losartan-N1-glucuronide in the endoplasmic reticulum. formation of losartan-N1-glucuronide in hepatocytes (EC 2.4.1.17), encoded by UGT1A10. PMID 18378273.
- Losartan-N1-glucuronide [cytosol] <=> Losartan-N1-glucuronide [endoplasmic reticulum]. LSTN1GLUCitr, no gene assigned.
- H+ + NADPH + O2 + Losartan => H2O + NADP+ + Losartan-M1 in the endoplasmic reticulum. oxidation of losartan to Losartan-M1 in hepatocytes (EC 1.14.13.-), encoded by CYP2C9 or CYP3A4. PMID 16029066, 1352222, 18378273.
- Losartan-M1 [cytosol] <=> Losartan-M1 [endoplasmic reticulum]. LSTNM1itr, no gene assigned.
- H+ + NADPH + O2 + Losartan => H2O + NADP+ + Losartan-M2 in the endoplasmic reticulum. oxidation of losartan to Losartan-M2 in hepatocytes (EC 1.14.13.-), encoded by CYP2C9 or CYP3A4. PMID 16029066, 1352222, 18378273.
- Losartan-M2 [cytosol] <=> Losartan-M2 [endoplasmic reticulum]. LSTNM2itr, no gene assigned.
- H+ + NADPH + O2 + Losartan => H2O + NADP+ + Losartan-M5 in the endoplasmic reticulum. oxidation of losartan to Losartan-M5 in hepatocytes (EC 1.14.13.-), encoded by CYP2C9 or CYP3A4. PMID 16029066, 1352222, 18378273.
- Losartan-M5 [cytosol] <=> Losartan-M5 [endoplasmic reticulum]. LSTNM5itr, no gene assigned.
- UDP-glucuronate + Losartan => UDP + Losartan-N2-glucuronide / Losartan-M7 in the endoplasmic reticulum. glucuronidation of losartan to losartan-M7/Losartan-N2-glucuronide in hepatocytes (EC 2.4.1.17), encoded by UGT2B7 or UGT2B17 or UGT1A9 or UGT1A1 or UGT1A8 or UGT1A10 or UGT1A3 or UGT1A7 or UGT1A4. PMID 16029066, 1352222, 18378273.
- Losartan-N2-glucuronide / Losartan-M7 [endoplasmic reticulum] <=> Losartan-N2-glucuronide / Losartan-M7 [cytosol]. LSTNM7itr, no gene assigned.
- Losartan-N2-glucuronide / Losartan-M7 [extracellular] <=> Losartan-N2-glucuronide / Losartan-M7 [cytosol]. uptake of Losartan-N2-glucuronide / Losartan-M7 into hepatocytes via diffusion, no gene assigned. PMID 16029066.
- Losartan-N1-glucuronide [cytosol] <=> Losartan-N1-glucuronide [extracellular]. efflux of Losartan-N1-glucuronide into hepatic vein, no gene assigned. PMID 9918907, 16029066, 9518174, 1352222.
- Losartan-M1 [cytosol] <=> Losartan-M1 [extracellular]. efflux of Losartan-M1 into hepatic vein, no gene assigned. PMID 9918907, 16029066, 9518174, 1352222.
- Losartan-M2 [cytosol] <=> Losartan-M2 [extracellular]. efflux of Losartan-M2 into hepatic vein, no gene assigned. PMID 9918907, 16029066, 9518174, 1352222.
- Losartan-M4 (glucuronide derivative) [cytosol] <=> Losartan-M4 (glucuronide derivative) [extracellular]. efflux of Losartan-M4 (glucuronide derivative) into hepatic vein, no gene assigned. PMID 9918907, 16029066, 9518174, 1352222.
- Losartan-M5 [cytosol] <=> Losartan-M5 [extracellular]. efflux of Losartan-M5 into hepatic vein, no gene assigned. PMID 9918907, 16029066, 9518174, 1352222.
- ATP [cytosol] + H2O [cytosol] + N-desmethyl-rosuvastatin [cytosol] => ADP [cytosol] + H+ [cytosol] + Pi [cytosol] + N-desmethyl-rosuvastatin [extracellular]. efflux of N-desmethyl-rosuvastatin into bile, encoded by ABCG2. https://link.springer.com/chapter/10.1007/978-1-4419-0840-7_2
- NADP+ + nifedipine => H+ + NADPH + Nitropyridine metabolite of nifedipine in the cytosol. oxidation of nifepine to nitropyridine metabolite in hepatocytes, no gene assigned. PMID 3203042, 12814972, 3609112.
- Nitropyridine metabolite of nifedipine [cytosol] <=> Nitropyridine metabolite of nifedipine [extracellular]. exit of nitropyridine metabolite of nifedipine into portal vein, no gene assigned. PMID 3203042.
- Nitropyridine metabolite of nifedipine [cytosol] <=> Nitropyridine metabolite of nifedipine [endoplasmic reticulum]. NFDNPYitr, no gene assigned.
- SAH + Nitropyridine metabolite of nifedipine => SAM + acid metabolite of nifedipine in the endoplasmic reticulum. demethylation of nitropyridine metabolite of nifedipine in hepatocytes, no gene assigned. PMID 3203042, 12814972, 3609112.
- H+ + NADPH + O2 + acid metabolite of nifedipine => H2O + NADP+ + hydroxy metabolite of nifedipine in the endoplasmic reticulum. oxidation of acid metabolite of nifedipine in hepatocytes (EC 1.14.13.-, 1.14.14.1), encoded by CYP3A5 or CYP3A4. PMID 3203042, 12814972, 3609112.
- hydroxy metabolite of nifedipine [endoplasmic reticulum] <=> hydroxy metabolite of nifedipine [cytosol]. NFDOHitr, no gene assigned.
- H+ + hydroxy metabolite of nifedipine <=> H2O + lactone form of nifedipine in the cytosol. lactonization of hydroxy metabolite of nifedipine in hepatocytes, no gene assigned. PMID 3203042, 12814972, 3609112.
- lactone form of nifedipine [cytosol] <=> lactone form of nifedipine [extracellular]. exit of lactone form of nifedipine into portal vein, no gene assigned. PMID 3203042.
- hydroxy metabolite of nifedipine [cytosol] <=> hydroxy metabolite of nifedipine [extracellular]. exit of hydroxy metabolite of nifedipine into portal vein, no gene assigned. PMID 3203042.
- acid metabolite of nifedipine [endoplasmic reticulum] <=> acid metabolite of nifedipine [cytosol]. NFDACitr, no gene assigned.
- acid metabolite of nifedipine [cytosol] <=> acid metabolite of nifedipine [extracellular]. exit of acid metabolite of nifedipine into portal vein, no gene assigned. PMID 3203042.
- ATP [cytosol] + H2O [cytosol] + pitavastatin-M3 [cytosol] => ADP [cytosol] + H+ [cytosol] + Pi [cytosol] + pitavastatin-M3 [extracellular]. efflux of pitavastatin-M3 into bile, encoded by ABCG2. https://link.springer.com/chapter/10.1007/978-1-4419-0840-7_2
- ATP [cytosol] + H2O [cytosol] + rosuvastatin-5S-lactone [cytosol] => ADP [cytosol] + H+ [cytosol] + Pi [cytosol] + rosuvastatin-5S-lactone [extracellular]. efflux of rosuvastatin-5S-lactone into bile, encoded by ABCG2. https://link.springer.com/chapter/10.1007/978-1-4419-0840-7_2
- 2 H2O + rosuvastatin-5S-lactone => 2 H+ + rosuvastatin in the cytosol. conversion of lactone to open acid form of rosuvastatin (EC 3.1.1.81), encoded by PON3. PMID 14693307, 11256847, 22108655, 11950779, 15801541.
- ATP [cytosol] + H2O [cytosol] + thiomethyl-sulphoxide-acetaminophen-glucuronide [cytosol] => ADP [cytosol] + H+ [cytosol] + Pi [cytosol] + thiomethyl-sulphoxide-acetaminophen-glucuronide [extracellular]. efflux of thiomethyl-sulphoxide-acetaminophen-glucuronide into hepatic vein, no gene assigned. PMID 1026559, 11215692.
- 3-hydroxy-acetaminophen [cytosol] <=> 3-hydroxy-acetaminophen [endoplasmic reticulum]. 3OHACMPitr, no gene assigned.
- AM1Ac (cyclosporine) [cytosol] <=> AM1Ac (cyclosporine) [endoplasmic reticulum]. AM1ACCSitr, no gene assigned.
- AM1c-glucuronide (cyclosporine) [cytosol] <=> AM1c-glucuronide (cyclosporine) [endoplasmic reticulum]. AM1CGLCitr, no gene assigned.
- 31-O-Desmethyl,19-Hydroxy,37, 39-Epoxy-tacrolimus [cytosol] <=> 31-O-Desmethyl,19-Hydroxy,37, 39-Epoxy-tacrolimus [endoplasmic reticulum]. EPOXTACitr, no gene assigned.
- des-isopropyl-dihydro-fluvastatin-tetranor [cytosol] <=> des-isopropyl-dihydro-fluvastatin-tetranor [endoplasmic reticulum]. FVSTETitr, no gene assigned.
- UDP-glucuronate + des-isopropyl-dihydro-fluvastatin-tetranor => H+ + UDP + des-isopropyl-dihydro-fluvastatin-tetranor-glucuronide in the endoplasmic reticulum. glucuronidation of des-isopropyl-dihydro-fluvastatin-tetranor, no gene assigned. PMID 8104114.
- des-isopropyl-dihydro-fluvastatin-tetranor-glucuronide [cytosol] <=> des-isopropyl-dihydro-fluvastatin-tetranor-glucuronide [endoplasmic reticulum]. FVSTETGLUitr, no gene assigned.
- glucuronide-thiomethyl-acetaminophen conjugate [cytosol] <=> glucuronide-thiomethyl-acetaminophen conjugate [endoplasmic reticulum]. GTACMPitr, no gene assigned.
- thiomethyl-sulphoxide-acetaminophen-glucuronide [cytosol] <=> thiomethyl-sulphoxide-acetaminophen-glucuronide [endoplasmic reticulum]. TSACMGLUCitr, no gene assigned.
- H2O2 [endoplasmic reticulum] <=> H2O2 [cytosol]. H2O2itr, no gene assigned.
- H2O + NAD+ + UDP-glucuronate => CO2 + NADH + udp-ribose in the cytosol. UDPRIBc, no gene assigned.
- PAPS [endoplasmic reticulum] <=> PAPS [cytosol]. PAPSitr, no gene assigned.
- PAPS + acetaminophen/paracetamol => H+ + PAP + sulphate-conjugate-acetaminophen in the cytosol. sulphation of acetaminophen in hepatocytes (EC 2.8.2.1), encoded by SULT1A1. PMID 2088871, 11535246, 9194521, 11215692.
- ATP [cytosol] + H2O [cytosol] + sulphate-conjugate-acetaminophen [cytosol] => ADP [cytosol] + H+ [cytosol] + Pi [cytosol] + sulphate-conjugate-acetaminophen [extracellular]. efflux of acetaminophen-sulphate into hepatic vein, encoded by ABCC3 or ABCC4. PMID 17640958.
- PAPS + cyclosporine => H+ + PAP + cyclosporine-sulphate in the cytosol. conjugation of cyclosporine with sulphate for excretion in hepatocytes, no gene assigned. PMID 8361996.
- ATP [cytosol] + H2O [cytosol] + cyclosporine-sulphate [cytosol] => ADP [cytosol] + H+ [cytosol] + Pi [cytosol] + cyclosporine-sulphate [extracellular]. efflux of cyclosporine-sulphate into bile, no gene assigned. PMID 8361996, 8595701, 3276417, 1788988. https://link.springer.com/chapter/10.1007/978-1-4419-0840-7_2
- cyclosporine-sulphate [cytosol] <=> cyclosporine-sulphate [extracellular]. efflux of cyclosporine-sulphate into hepatic vein, no gene assigned. PMID 8361996, 8595701, 3276417, 1788988. https://link.springer.com/chapter/10.1007/978-1-4419-0840-7_2
- PAPS + thiomethyl-conjugate-acetaminophen => H+ + PAP + sulphate-conjugate of thiomethyl-acetaminophen in the cytosol. sulphation of thiomethyl-acetaminophen conjugate in hepatocytes, no gene assigned. PMID 1026559.
- ATP [cytosol] + H2O [cytosol] + sulphate-conjugate of thiomethyl-acetaminophen [cytosol] => ADP [cytosol] + H+ [cytosol] + Pi [cytosol] + sulphate-conjugate of thiomethyl-acetaminophen [extracellular]. efflux of sulphate-thiomethyl-acetaminophen conjugate into hepatic vein, no gene assigned. PMID 1026559, 11215692.
- PAPS + thiomethyl-sulphoxide-conjugate-acetaminophen => H+ + PAP + thiomethyl-sulphoxide-acetaminophen-sulphate in the cytosol. sulphation of thiomethyl-sulphoxide-conjugate of acetaminophen in hepatocytes, no gene assigned. PMID 1026559.
- ATP [cytosol] + H2O [cytosol] + thiomethyl-sulphoxide-acetaminophen-sulphate [cytosol] => ADP [cytosol] + H+ [cytosol] + Pi [cytosol] + thiomethyl-sulphoxide-acetaminophen-sulphate [extracellular]. efflux of thiomethyl-sulphoxide-acetaminophen-sulphate into hepatic vein, no gene assigned. PMID 1026559, 11215692.
- H+ + NADPH + O2 + Tacrolimus => H2O + NADP+ + 12-HT or M-VI, 12-hydroxy tacrolimus in the endoplasmic reticulum. oxidation of tacrolimus in hepatocytes (EC 1.14.13.-, 1.14.14.1), encoded by CYP3A5 or CYP3A4. PMID 16501005, 12190331, 7536652, 1382896, 17965516.
- 12-HT or M-VI, 12-hydroxy tacrolimus [endoplasmic reticulum] <=> 12-HT or M-VI, 12-hydroxy tacrolimus [cytosol]. 12HTACRitr, no gene assigned.
- ATP [cytosol] + H2O [cytosol] + 12-HT or M-VI, 12-hydroxy tacrolimus [cytosol] => ADP [cytosol] + H+ [cytosol] + Pi [cytosol] + 12-HT or M-VI, 12-hydroxy tacrolimus [extracellular]. efflux of 12-hydroxy tacrolimus into intestinal lumen by ABC transporter, no gene assigned. PMID 12190331.
- 12-HT or M-VI, 12-hydroxy tacrolimus [cytosol] <=> 12-HT or M-VI, 12-hydroxy tacrolimus [extracellular]. exit of 12-hydroxy tacrolimus into portal blood, no gene assigned. PMID 12676880, 8732283, 12676880.
- H+ + SAH + 13-O-desmethyl tacrolimus, 13-DMT or M-I => SAM + 13,31-O-Didesmethyl-tacrolimus in the endoplasmic reticulum. demethylation of 13-O-desmethyl-tacrolimus to 13,31-O-Didesmethyl-tacrolimus in hepatocytes, no gene assigned. PMID 12190331, 7536652, 17965516.
- 13,31-O-Didesmethyl-tacrolimus [endoplasmic reticulum] <=> 13,31-O-Didesmethyl-tacrolimus [cytosol]. 13HTACRitr, no gene assigned.
- ATP [cytosol] + H2O [cytosol] + 13,31-O-Didesmethyl-tacrolimus [cytosol] => ADP [cytosol] + H+ [cytosol] + Pi [cytosol] + 13,31-O-Didesmethyl-tacrolimus [extracellular]. efflux of 13,31-O-Didesmethyl-tacrolimus into bile, no gene assigned. PMID 10348790, 17965516, 12190331, 7534100.
- 13,31-O-Didesmethyl-tacrolimus [cytosol] => 13,31-O-Didesmethyl-tacrolimus [extracellular]. exit of 13,31-O-Didesmethyl-tacrolimus into hepatic vein, no gene assigned. PMID 10348790, 17965516, 12190331, 7534100.
- H+ + SAH + 31-DMT or M-II, 31-O-desmethyl tacrolimus => SAM + 13,31-O-Didesmethyl-tacrolimus in the endoplasmic reticulum. demethylation of 31-O-desmethyl-tacrolimus to 13,31-O-Didesmethyl-tacrolimus in hepatocytes, no gene assigned. PMID 12190331, 7536652, 17965516.
- H+ + SAH + Tacrolimus => SAM + 13-O-desmethyl tacrolimus, 13-DMT or M-I in the endoplasmic reticulum. demthylation of tacrolimus to 13-O-desmethyl tacrolimus in hepatocytes, no gene assigned. PMID 16501005, 12190331, 7536652, 1382896.
- H+ + SAH + 13-O-desmethyl tacrolimus, 13-DMT or M-I => SAM + 13,15-O-didesmethyl tacrolimus in the endoplasmic reticulum. demthylation of 13-O-desmethyl tacrolimus to 13,15-O-didesmethyl tacrolimus in hepatocytes, no gene assigned. PMID 16501005, 12190331, 7536652, 1382896.
- 13,15-O-didesmethyl tacrolimus [endoplasmic reticulum] <=> 13,15-O-didesmethyl tacrolimus [cytosol]. 1513TACRitr, no gene assigned.
- ATP [cytosol] + H2O [cytosol] + 13,15-O-didesmethyl tacrolimus [cytosol] => ADP [cytosol] + H+ [cytosol] + Pi [cytosol] + 13,15-O-didesmethyl tacrolimus [extracellular]. efflux of 13,15-O-didesmethyl tacrolimus into intestinal lumen by ABC transporter, no gene assigned. PMID 12190331.
- 13,15-O-didesmethyl tacrolimus [cytosol] <=> 13,15-O-didesmethyl tacrolimus [extracellular]. exit of 13,15-O-didesmethyl tacrolimus into portal blood, no gene assigned. PMID 12676880, 8732283, 12676880.
- 13-O-desmethyl tacrolimus, 13-DMT or M-I [endoplasmic reticulum] <=> 13-O-desmethyl tacrolimus, 13-DMT or M-I [cytosol]. 13DMTitr, no gene assigned.
- ATP [cytosol] + H2O [cytosol] + 13-O-desmethyl tacrolimus, 13-DMT or M-I [cytosol] => ADP [cytosol] + H+ [cytosol] + Pi [cytosol] + 13-O-desmethyl tacrolimus, 13-DMT or M-I [extracellular]. efflux of 13-O-desmethyl tacrolimus into intestinal lumen by ABC transporter, no gene assigned. PMID 12190331.
- 13-O-desmethyl tacrolimus, 13-DMT or M-I [cytosol] <=> 13-O-desmethyl tacrolimus, 13-DMT or M-I [extracellular]. exit of 13-O-desmethyl tacrolimus into portal blood, no gene assigned. PMID 12676880, 8732283, 12676880.
- H+ + NADPH + O2 + 4-OH-midazolam => H2O + NADP+ + 1,4-Dihydroxy-midazolam in the endoplasmic reticulum. oxidation of 4-OH-midazolam to 1,4-Dihydroxy-midazolam in hepatocytes (EC 1.14.13.-, 1.14.14.1), encoded by CYP3A5 or CYP3A4. PMID 8689807, 3196361, 8185679, 18256203, 17635335.
- 1,4-Dihydroxy-midazolam [endoplasmic reticulum] <=> 1,4-Dihydroxy-midazolam [cytosol]. 14HMDZitr, no gene assigned.
- 1,4-Dihydroxy-midazolam [cytosol] <=> 1,4-Dihydroxy-midazolam [extracellular]. efflux of 1,4-Dihydroxy-midazolam into hepatic vein, no gene assigned. PMID 18256203, 7199324.
- H+ + NADPH + O2 + 1'-OH-midazolam => H2O + NADP+ + 1,4-Dihydroxy-midazolam in the endoplasmic reticulum. oxidation of 1-OH-midazolam to 1,4-Dihydroxy-midazolam in hepatocytes (EC 1.14.13.-, 1.14.14.1), encoded by CYP3A5 or CYP3A4. PMID 8689807, 3196361, 8185679, 18256203, 17635335.
- H+ + SAH + 15-DMT or M-III, 15-O-desmethyl tacrolimus => SAM + 13,15-O-didesmethyl tacrolimus in the endoplasmic reticulum. demthylation of 15-O-desmethyl tacrolimus to 13,15-O-didesmethyl tacrolimus in hepatocytes, no gene assigned. PMID 12190331, 7536652, 17965516.
- H+ + SAH + 15-DMT or M-III, 15-O-desmethyl tacrolimus => SAM + 15,31-O-Didesmethyl-tacrolimus in the endoplasmic reticulum. demethylation of 15-O-desmethyl tacrolimus to 15, 31-O-Didesmethyl-tacrolimus in hepatocytes, no gene assigned. PMID 12190331, 7536652, 17965516.
- 15,31-O-Didesmethyl-tacrolimus [endoplasmic reticulum] <=> 15,31-O-Didesmethyl-tacrolimus [cytosol]. 1531TACRitr, no gene assigned.
- ATP [cytosol] + H2O [cytosol] + 15,31-O-Didesmethyl-tacrolimus [cytosol] => ADP [cytosol] + H+ [cytosol] + Pi [cytosol] + 15,31-O-Didesmethyl-tacrolimus [extracellular]. efflux of 15, 31-O-Didesmethyl-tacrolimus into bile, no gene assigned. PMID 10348790, 17965516, 12190331, 7534100.
- 15,31-O-Didesmethyl-tacrolimus [cytosol] => 15,31-O-Didesmethyl-tacrolimus [extracellular]. exit of 15, 31-O-Didesmethyl-tacrolimus into hepatic vein, no gene assigned. PMID 10348790, 17965516, 12190331, 7534100.
- H+ + SAH + 31-DMT or M-II, 31-O-desmethyl tacrolimus => SAM + 15,31-O-Didesmethyl-tacrolimus in the endoplasmic reticulum. demethylation of 31-O-desmethyl tacrolimus to 15, 31-O-Didesmethyl-tacrolimus in hepatocytes, no gene assigned. PMID 12190331, 7536652, 17965516.
- H+ + SAH + Tacrolimus => SAM + 15-DMT or M-III, 15-O-desmethyl tacrolimus in the endoplasmic reticulum. demethylation of tacrolimus to 15-O-desmethyl tacrolimus in hepatocytes, no gene assigned. PMID 16501005, 12190331, 7536652, 1382896.
- 15-DMT or M-III, 15-O-desmethyl tacrolimus [endoplasmic reticulum] <=> 15-DMT or M-III, 15-O-desmethyl tacrolimus [cytosol]. 15DMTitr, no gene assigned.
- ATP [cytosol] + H2O [cytosol] + 15-DMT or M-III, 15-O-desmethyl tacrolimus [cytosol] => ADP [cytosol] + H+ [cytosol] + Pi [cytosol] + 15-DMT or M-III, 15-O-desmethyl tacrolimus [extracellular]. efflux of 15-O-desmethyl tacrolimus into intestinal lumen by ABC transporter, no gene assigned. PMID 12190331.
- 15-DMT or M-III, 15-O-desmethyl tacrolimus [cytosol] <=> 15-DMT or M-III, 15-O-desmethyl tacrolimus [extracellular]. exit of 15-O-desmethyl tacrolimus into portal blood, no gene assigned. PMID 12676880, 8732283, 12676880.
- UDP-glucuronate + 1'-OH-midazolam => H+ + UDP + 1'-OH-midazolam-glucuronide in the endoplasmic reticulum. glucuronidation of 1-OH-midazolam in enterocytes, encoded by UGT2B4 or UGT2B7 or UGT1A4. PMID 17998299.
- H+ + NADPH + O2 + Midazolam => H2O + NADP+ + 1'-OH-midazolam in the endoplasmic reticulum. oxidation of midazolam to 1-OH-midazolam in hepatocytes (EC 1.14.13.-, 1.14.14.1), encoded by CYP3A5 or CYP3A4. PMID 8689807, 3196361, 8185679, 18256203, 17635335.
- 1'-OH-midazolam [endoplasmic reticulum] <=> 1'-OH-midazolam [cytosol]. 1OHMDZitr, no gene assigned.
- 1'-OH-midazolam [cytosol] <=> 1'-OH-midazolam [extracellular]. efflux of 1-OH-midazolam into portal blood, no gene assigned. PMID 17498391.
- H+ + SAH + Tacrolimus => SAM + 31-DMT or M-II, 31-O-desmethyl tacrolimus in the endoplasmic reticulum. demethylation of tacrolimus to 31-O-desmethyl tacrolimus in hepatocytes, no gene assigned. PMID 16501005, 12190331, 7536652, 1382896.
- 31-DMT or M-II, 31-O-desmethyl tacrolimus [endoplasmic reticulum] <=> 31-DMT or M-II, 31-O-desmethyl tacrolimus [cytosol]. 31DMTitr, no gene assigned.
- ATP [cytosol] + H2O [cytosol] + 31-DMT or M-II, 31-O-desmethyl tacrolimus [cytosol] => ADP [cytosol] + H+ [cytosol] + Pi [cytosol] + 31-DMT or M-II, 31-O-desmethyl tacrolimus [extracellular]. efflux of 31-O-desmethyl tacrolimus into intestinal lumen by ABC transporter, no gene assigned. PMID 12190331.
- 31-DMT or M-II, 31-O-desmethyl tacrolimus [cytosol] <=> 31-DMT or M-II, 31-O-desmethyl tacrolimus [extracellular]. exit of 31-O-desmethyl tacrolimus into portal blood, no gene assigned. PMID 12676880, 8732283, 12676880.
- H2O + 3''-hydroxy-lovastatin lactone form => H+ + 3''-hydroxy-lovastatin acid form in the cytosol. conversion of 3-hydroxy-lovastatin lactone to acid form (EC 3.1.1.2), encoded by PON3. PMID 1929403.
- ATP [cytosol] + H2O [cytosol] + 3''-hydroxy-lovastatin acid form [cytosol] => ADP [cytosol] + H+ [cytosol] + Pi [cytosol] + 3''-hydroxy-lovastatin acid form [extracellular]. release of 3-hydroxy-lovastatin acid form into bile, no gene assigned. PMID 1929403.